One carbon pool by folate in Fusobacterium nucleatum subsp. nucleatum (strain ATCC 25586 / CIP 101130 / JCM 8532 / LMG 13131)
Subsystem of Path2Models BMID000000141334, a genome-scale metabolic model of Fusobacterium nucleatum subsp. nucleatum (strain ATCC 25586 / CIP 101130 / JCM 8532 / LMG 13131). It holds 21 reactions and 14 genes.
The model assigns no subsystems; reactions are grouped by the KEGG pathway of their KEGG reaction, so a group may be only a fragment of its pathway. Arrows are two-way because the pipeline did not curate directions.

1. 5,10-Methylenetetrahydrofolate:dUMP C-methyltransferase (MNXR5095_i), EC 2.1.1.45
   (6R)-5,10-methylenetetrahydrofolate + dUMP ⇌ dTMP + dihydrofolate(2-)  (intracellular)
   Genes: FN0240
   KEGG R02101

2. 5,6,7,8-tetrahydrofolate:NAD+ oxidoreductase (MNXR14705_i), EC 1.5.1.3
   H(+) + NADH(2-) + dihydrofolate(2-) ⇌ (6S)-5,6,7,8-tetrahydrofolate + NAD(+)  (intracellular)
   Genes: FN0241
   KEGG R00936

3. dihydrofolate:NAD+ oxidoreductase (MNXR14999_i), EC 1.5.1.3
   H(+) + NADH(2-) + folate ⇌ dihydrofolate(2-) + NAD(+)  (intracellular)
   Genes: FN0241
   KEGG R02235

4. 5,6,7,8-tetrahydrofolate:NADP+ oxidoreductase (MNXR1561_i), EC 1.5.1.3
   H(+) + dihydrofolate(2-) + NADPH ⇌ NADP(+) + (6S)-5,6,7,8-tetrahydrofolate  (intracellular)
   Genes: FN0241
   KEGG R00939

5. dihydrofolate:NADP+ oxidoreductase (MNXR2269_i), EC 1.5.1.3
   H(+) + NADPH + folate ⇌ dihydrofolate(2-) + NADP(+)  (intracellular)
   Genes: FN0241
   KEGG R02236

6. 5,10-methylenetetrahydrofolate:NADP+ oxidoreductase (MNXR3642_i), EC 1.5.1.5
   (6R)-5,10-methylenetetrahydrofolate + NADP(+) ⇌ (6R)-5,10-methenyltetrahydrofolate + NADPH  (intracellular)
   Genes: FN1488
   KEGG R01220

7. R04326 (MNXR15637_i), EC 2.1.2.2
   H2O + N(1)-(5-phospho-D-ribosyl)glycinamide(1-) + (6R)-5,10-methenyltetrahydrofolate ⇌ 2 H(+) + N(2)-formyl-N(1)-(5-phospho-D-ribosyl)glycinamide(2-) + (6S)-5,6,7,8-tetrahydrofolate  (intracellular)
   Genes: FN0985
   KEGG R04326

8. 10-Formyltetrahydrofolate:5'-phosphoribosylglycinamide formyltransferase (MNXR2551_i), EC 2.1.2.2
   H(+) + N(2)-formyl-N(1)-(5-phospho-D-ribosyl)glycinamide(2-) + (6S)-5,6,7,8-tetrahydrofolate ⇌ 10-formyltetrahydrofolate(2-) + N(1)-(5-phospho-D-ribosyl)glycinamide(1-)  (intracellular)
   Genes: FN0985 or FN0982 or FN2082
   KEGG R04325

9. 10-Formyltetrahydrofolate:5'-phosphoribosyl-5-amino-4-imidazolecarboxamide formyltransferase (MNXR588_i), EC 2.1.2.3
   10-formyltetrahydrofolate(2-) + 5-amino-1-(5-phospho-D-ribosyl)imidazole-4-carboxamide(2-) ⇌ 5-formamido-1-(5-phospho-D-ribosyl)imidazole-4-carboxamide(2-) + (6S)-5,6,7,8-tetrahydrofolate  (intracellular)
   Genes: FN0982 or FN0985 or FN2082
   KEGG R04560

10. 5-Methyltetrahydrofolate:L-homocysteine S-methyltransferase (MNXR3495_i), EC 2.1.1.13, 2.1.1.14
   L-methionine zwitterion + (6S)-5,6,7,8-tetrahydrofolate ⇌ homocysteine zwitterion + 5-methyltetrahydrofolate(2-)  (intracellular)
   Genes: FN0163
   KEGG R00946

11. 5-Formiminotetrahydrofolate:L-glutamate N-formiminotransferase (MNXR32839_i), EC 2.1.2.5, 4.3.1.4
   L-glutamate + 5-formimidoyltetrahydrofolate(2-) ⇌ N-formimidoyl-L-glutamate(1-) + (6S)-5,6,7,8-tetrahydrofolate  (intracellular)
   Genes: FN0741 or FN1407 or FN0662
   KEGG R02287

12. 5-Formyltetrahydrofolate:L-glutamate N-formiminotransferase (MNXR59457_i), EC 2.1.2.5
   H(+) + N-formyl-L-glutamate(2-) + (6S)-5,6,7,8-tetrahydrofolate ⇌ L-glutamate + 5-Formyltetrahydrofolate  (intracellular)
   Genes: FN0741 or FN1407
   KEGG R03189

13. 5-Formyltetrahydrofolate cyclo-ligase (ADP-forming) (MNXR55443_i), EC 6.3.3.2
   H(+) + ATP + 5-Formyltetrahydrofolate ⇌ H(+) + (6R)-5,10-methenyltetrahydrofolate + ADP + phosphate  (intracellular)
   Genes: FN0902
   KEGG R02301

14. 5-Formiminotetrahydrofolate ammonia-lyase (cyclizing) (MNXR2315_i), EC 4.3.1.4
   2 H(+) + 5-formimidoyltetrahydrofolate(2-) ⇌ NH4(+) + (6R)-5,10-methenyltetrahydrofolate  (intracellular)
   Genes: FN0739 or FN1405
   KEGG R02302

15. 5,10-Methenyltetrahydrofolate 5-hydrolase (decyclizing) (MNXR3641_i), EC 3.5.4.9, 6.3.4.3
   H2O + (6R)-5,10-methenyltetrahydrofolate ⇌ H(+) + 10-formyltetrahydrofolate(2-)  (intracellular)
   Genes: FN1488
   KEGG R01655

16. 10-Formyltetrahydrofolate:L-methionyl-tRNA N-formyltransferase (MNXR55425_i), EC 2.1.2.9
   (6S)-5,6,7,8-tetrahydrofolate + N-formylmethionyl-tRNA(fMet) ⇌ 10-formyltetrahydrofolate(2-) + Met-tRNA(Met)  (intracellular)
   Genes: FN1489
   KEGG R03940

17. Formate:tetrahydrofolate ligase (ADP-forming) (MNXR2319_i), EC 3.5.4.9, 6.3.4.3
   ATP + formate + (6S)-5,6,7,8-tetrahydrofolate ⇌ 10-formyltetrahydrofolate(2-) + ADP + phosphate  (intracellular)
   Genes: FN2082 or FN0982 or FN0985
   KEGG R00943

18. 5,10-methylenetetrahydrofolate:NAD+ oxidoreductase (MNXR3643_i), EC 1.5.1.15, 1.5.1.5
   (6R)-5,10-methylenetetrahydrofolate + NAD(+) ⇌ NADH(2-) + (6R)-5,10-methenyltetrahydrofolate  (intracellular)
   Genes: FN1488
   KEGG R01218

19. 5,6,7,8-tetrahydrofolate:NAD+ oxidoreductase (MNXR14706_i), EC 1.5.1.3
   2 H(+) + 2 NADH(2-) + folate ⇌ (6S)-5,6,7,8-tetrahydrofolate + 2 NAD(+)  (intracellular)
   Genes: FN0241
   KEGG R00937

20. 5,6,7,8-tetrahydrofolate:NADP+ oxidoreductase (MNXR14707_i), EC 1.5.1.3
   2 H(+) + 2 NADPH + folate ⇌ 2 NADP(+) + (6S)-5,6,7,8-tetrahydrofolate  (intracellular)
   Genes: FN0241
   KEGG R00940

21. 5-Formiminotetrahydrofolate:glycine N-formiminotransferase (MNXR6198_i), EC 2.1.2.4
   glycine + 5-formimidoyltetrahydrofolate(2-) ⇌ N-formimidoylglycine zwitterion + (6S)-5,6,7,8-tetrahydrofolate  (intracellular)
   Genes: FN0741 or FN1407
   KEGG R02729